Pathway: Aminoacyl-tRNA biosynthesis - Rhodococcus erythropolis BG43
KEGG pathway reb00970
Organism: Rhodococcus erythropolis BG43 (Prokaryotes > Bacteria > Actinomycetota > Rhodococcus)
Projected from a reference pathway through KEGG orthologs, so not all of it need apply to this organism.
Only part of this genome's gene assignments is listed here.
Class: Genetic Information Processing > Translation

[Reactions]
  L-Tyrosine => L-Tyrosyl-tRNA(Tyr). ATP + L-Tyrosine + tRNA(Tyr) <=> AMP + Diphosphate + L-Tyrosyl-tRNA(Tyr) (R02918, EC 6.1.1.1). Catalysed by tyrosyl-tRNA synthetase: XU06_15320.
  L-Alanine => L-Alanyl-tRNA. ATP + L-Alanine + tRNA(Ala) <=> AMP + Diphosphate + L-Alanyl-tRNA (R03038, EC 6.1.1.7). Catalysed by alanyl-tRNA synthetase: XU06_13860.
  L-Arginine => L-Arginyl-tRNA(Arg). ATP + L-Arginine + tRNA(Arg) <=> AMP + Diphosphate + L-Arginyl-tRNA(Arg) (R03646, EC 6.1.1.19). Catalysed by arginyl-tRNA synthetase: XU06_18400.
  L-Asparaginyl-tRNA(Asn) => L-Aspartyl-tRNA(Asn). L-Asparaginyl-tRNA(Asn) + L-Glutamate + Orthophosphate + ADP <=> L-Aspartyl-tRNA(Asn) + L-Glutamine + ATP + H2O (R04212, EC 6.3.5.6). Catalysed by aspartyl-tRNA(Asn)/glutamyl-tRNA(Gln) amidotransferase subunit A: XU06_11385, XU06_20045; aspartyl-tRNA(Asn)/glutamyl-tRNA(Gln) amidotransferase subunit B: XU06_11415; aspartyl-tRNA(Asn)/glutamyl-tRNA(Gln) amidotransferase subunit C: XU06_11380.
  L-Cysteine => L-Cysteinyl-tRNA(Cys). ATP + L-Cysteine + tRNA(Cys) <=> AMP + Diphosphate + L-Cysteinyl-tRNA(Cys) (R03650, EC 6.1.1.16). Catalysed by cysteinyl-tRNA synthetase: XU06_03575.
  Glutaminyl-tRNA => L-Glutamyl-tRNA(Gln). Glutaminyl-tRNA + L-Glutamate + Orthophosphate + ADP <=> L-Glutamyl-tRNA(Gln) + L-Glutamine + ATP + H2O (R03905, EC 6.3.5.7). Catalysed by aspartyl-tRNA(Asn)/glutamyl-tRNA(Gln) amidotransferase subunit A: XU06_11385, XU06_20045; aspartyl-tRNA(Asn)/glutamyl-tRNA(Gln) amidotransferase subunit B: XU06_11415; aspartyl-tRNA(Asn)/glutamyl-tRNA(Gln) amidotransferase subunit C: XU06_11380.
  Glycine => Glycyl-tRNA(Gly). ATP + Glycine + tRNA(Gly) <=> AMP + Diphosphate + Glycyl-tRNA(Gly) (R03654, EC 6.1.1.14). Catalysed by glycyl-tRNA synthetase: XU06_17300.
  L-Histidine => L-Histidyl-tRNA(His). ATP + L-Histidine + tRNA(His) <=> AMP + Diphosphate + L-Histidyl-tRNA(His) (R03655, EC 6.1.1.21). Catalysed by histidyl-tRNA synthetase: XU06_13610.
  L-Isoleucine => L-Isoleucyl-tRNA(Ile). ATP + L-Isoleucine + tRNA(Ile) <=> AMP + Diphosphate + L-Isoleucyl-tRNA(Ile) (R03656, EC 6.1.1.5). Catalysed by isoleucyl-tRNA synthetase: ileS (XU06_16440).
  L-Leucine => L-Leucyl-tRNA. ATP + L-Leucine + tRNA(Leu) <=> AMP + Diphosphate + L-Leucyl-tRNA (R03657, EC 6.1.1.4). Catalysed by leucyl-tRNA synthetase: XU06_29115.
  L-Lysine => L-Lysyl-tRNA. ATP + L-Lysine + tRNA(Lys) <=> AMP + Diphosphate + L-Lysyl-tRNA (R03658, EC 6.1.1.6). Catalysed by lysyl-tRNA synthetase, class II: lysS (XU06_00340), XU06_03335.
  L-Methionine => L-Methionyl-tRNA. ATP + L-Methionine + tRNA(Met) <=> AMP + Diphosphate + L-Methionyl-tRNA (R03659, EC 6.1.1.10). Catalysed by methionyl-tRNA synthetase: XU06_20655.
  L-Methionyl-tRNA + 10-Formyltetrahydrofolate <=> Tetrahydrofolate + N-Formylmethionyl-tRNA (R03940, EC 2.1.2.9). Catalysed by methionyl-tRNA formyltransferase: XU06_04590, XU06_14015.
  L-Phenylalanine => L-Phenylalanyl-tRNA(Phe). ATP + L-Phenylalanine + tRNA(Phe) <=> AMP + Diphosphate + L-Phenylalanyl-tRNA(Phe) (R03660, EC 6.1.1.20). Catalysed by phenylalanyl-tRNA synthetase alpha chain: XU06_15425; phenylalanyl-tRNA synthetase beta chain: XU06_15420.
  L-Proline => L-Prolyl-tRNA(Pro). ATP + L-Proline + tRNA(Pro) <=> AMP + Diphosphate + L-Prolyl-tRNA(Pro) (R03661, EC 6.1.1.15). Catalysed by prolyl-tRNA synthetase: XU06_12200.
  L-Serine => L-Seryl-tRNA(Ser). ATP + L-Serine + tRNA(Ser) <=> AMP + Diphosphate + L-Seryl-tRNA(Ser) (R03662, EC 6.1.1.11). Catalysed by seryl-tRNA synthetase: XU06_00995.
  L-Threonine => L-Threonyl-tRNA(Thr). ATP + L-Threonine + tRNA(Thr) <=> AMP + Diphosphate + L-Threonyl-tRNA(Thr) (R03663, EC 6.1.1.3). Catalysed by threonyl-tRNA synthetase: XU06_03940, thrS (XU06_13450).
  L-Tryptophan => L-Tryptophanyl-tRNA(Trp). ATP + L-Tryptophan + tRNA(Trp) <=> AMP + Diphosphate + L-Tryptophanyl-tRNA(Trp) (R03664, EC 6.1.1.2). Catalysed by tryptophanyl-tRNA synthetase: XU06_09890.
  L-Valine => L-Valyl-tRNA(Val). ATP + L-Valine + tRNA(Val) <=> AMP + Diphosphate + L-Valyl-tRNA(Val) (R03665, EC 6.1.1.9). Catalysed by valyl-tRNA synthetase: XU06_17750.
  L-Aspartate => L-Aspartyl-tRNA(Asp). tRNA(Asp) + L-Aspartate + ATP <=> L-Aspartyl-tRNA(Asp) + Diphosphate + AMP (R05577, EC 6.1.1.12). Catalysed by aspartyl-tRNA synthetase: XU06_13835.
  L-Glutamate => L-Glutamyl-tRNA(Glu). tRNA(Glu) + L-Glutamate + ATP <=> L-Glutamyl-tRNA(Glu) + Diphosphate + AMP (R05578, EC 6.1.1.17). Catalysed by glutamyl-tRNA synthetase: XU06_01905, XU06_11485.
  L-Serine => L-Seryl-tRNA(Sec). ATP + L-Serine + tRNA(Sec) <=> AMP + Diphosphate + L-Seryl-tRNA(Sec) (R08218, EC 6.1.1.11). Catalysed by seryl-tRNA synthetase: XU06_00995.

[Other genes on the map]
  XU06_19880: tRNA-His [K14226]
  XU06_22695: tRNA-Phe [K14231]
